Estrogen metabolism in Homo sapiens
Subsystem of blankName (saracardoso/Metabolic_Models), a genome-scale metabolic model of Homo sapiens. It holds 62 reactions and 71 genes.

reaction | equation | compartment | EC | gene rule | PMID
MAR02029 | 2 H+ + O2 + testosterone => 19-hydroxytestosterone + H2O | cytosol | 1.14.14.1 | CYP3A43 or CYP2D6 or CYP3A5 or CYP2C18 or CYP2E1 or CYP2J2 or CYP19A1 or CYP1B1 or CYP2C9 or CYP2C8 or CYP1A1 or CYP1A2 or CYP4B1 or CYP2U1 or CYP3A4 or CYP3A7 or CYP2C19 or CYP2S1 or CYP4F11 or CYP4Z1 or CYP4F12 or CYP4X1 or CYP4F8 or CYP2B6 or CYP2F1 or CYP2A13 or CYP2A7 or CYP2A6 or CYP3A7-CYP3A51P | -
MAR02030 | 19-hydroxytestosterone + 2 H+ + O2 => 19-oxo-testosterone + 2 H2O | cytosol | 1.14.14.1 | CYP3A43 or CYP2D6 or CYP3A5 or CYP2C18 or CYP2E1 or CYP2J2 or CYP19A1 or CYP1B1 or CYP2C9 or CYP2C8 or CYP1A1 or CYP1A2 or CYP4B1 or CYP2U1 or CYP3A4 or CYP3A7 or CYP2C19 or CYP2S1 or CYP4F11 or CYP4Z1 or CYP4F12 or CYP4X1 or CYP4F8 or CYP2B6 or CYP2F1 or CYP2A13 or CYP2A7 or CYP2A6 or CYP3A7-CYP3A51P | -
MAR02031 | 19-oxo-testosterone + NADPH + O2 => estradiol-17beta + formate + H2O + NADP+ | cytosol | 1.14.14.1 | CYP3A43 or CYP2D6 or CYP3A5 or CYP2C18 or CYP2E1 or CYP2J2 or CYP19A1 or CYP1B1 or CYP2C9 or CYP2C8 or CYP1A1 or CYP1A2 or CYP4B1 or CYP2U1 or CYP3A4 or CYP3A7 or CYP2C19 or CYP2S1 or CYP4F11 or CYP4Z1 or CYP4F12 or CYP4X1 or CYP4F8 or CYP2B6 or CYP2F1 or CYP2A13 or CYP2A7 or CYP2A6 or CYP3A7-CYP3A51P | -
MAR02042 | estradiol-17beta + H+ + NADPH + O2 => 2-hydroxyestradiol-17beta + H2O + NADP+ | cytosol | 1.14.14.1 | CYP3A43 or CYP2D6 or CYP3A5 or CYP2C18 or CYP2E1 or CYP2J2 or CYP19A1 or CYP1B1 or CYP2C9 or CYP2C8 or CYP1A1 or CYP1A2 or CYP4B1 or CYP2U1 or CYP3A4 or CYP3A7 or CYP2C19 or CYP2S1 or CYP4F11 or CYP4Z1 or CYP4F12 or CYP4X1 or CYP4F8 or CYP2B6 or CYP2F1 or CYP2A13 or CYP2A7 or CYP2A6 | 9380738
MAR02044 | 2-hydroxy-3-methoxy-17beta-estradiol + H+ + SAH <=> 2-hydroxyestradiol-17beta + SAM | cytosol | 2.1.1.6 | COMT or LRRC51 or TOMT | 9380738, 11559542, 9380738, 11559542, 11559542, 9380738, 9380738, 11559542
MAR02045 | 2-hydroxyestradiol-17beta + SAM <=> 2-methoxyestradiol-17beta + H+ + SAH | cytosol | 2.1.1.6 | COMT or LRRC51 or TOMT | 11559542
MAR02099 | 17beta-estradiol-2,3-semiquinone + 2 H2O <=> 2-hydroxyestradiol-17beta + H+ + H2O2 | cytosol | 1.11.1.7, 1.11.1.8, 1.11.2.2 | MPO or TPO or PRDX6 or EPX or LPO | -
MAR02046 | estradiol-17beta + H+ + NADPH + O2 => 4-hydroxy-17beta-estradiol + H2O + NADP+ | cytosol | 1.14.13.67 | CYP3A4 | 1449532, 9380738, 9380738, 1449532, 1449532, 9380738, 9380738, 1449532
MAR02048 | 4-hydroxy-17beta-estradiol + SAM <=> 4-methoxy-17beta-estradiol + H+ + SAH | cytosol | 2.1.1.6 | COMT or LRRC51 or TOMT | 9380738, 11559542, 11559542, 11559542, 11559542, 9380738, 9380738, 9380738
MAR02088 | 17beta-estradiol-3,4-semiquinone + 2 H2O <=> 4-hydroxy-17beta-estradiol + H2O2 | cytosol | 1.11.1.7, 1.11.1.8, 1.11.2.2 | MPO or TPO or PRDX6 or EPX or LPO | -
MAR02032 | 4-androstene-3,17-dione + 2 H+ + O2 => 19-hydroxyandrostenedione + H2O | cytosol | 1.14.14.1 | CYP3A43 or CYP2D6 or CYP3A5 or CYP2C18 or CYP2E1 or CYP2J2 or CYP19A1 or CYP1B1 or CYP2C9 or CYP2C8 or CYP1A1 or CYP1A2 or CYP4B1 or CYP2U1 or CYP3A4 or CYP3A7 or CYP2C19 or CYP2S1 or CYP4F11 or CYP4Z1 or CYP4F12 or CYP4X1 or CYP4F8 or CYP2B6 or CYP2F1 or CYP2A13 or CYP2A7 or CYP2A6 or CYP3A7-CYP3A51P | -
MAR02033 | 19-hydroxyandrostenedione + 2 H+ + O2 => 19-oxoandrostenedione + 2 H2O | cytosol | 1.14.14.1 | CYP3A43 or CYP2D6 or CYP3A5 or CYP2C18 or CYP2E1 or CYP2J2 or CYP19A1 or CYP1B1 or CYP2C9 or CYP2C8 or CYP1A1 or CYP1A2 or CYP4B1 or CYP2U1 or CYP3A4 or CYP3A7 or CYP2C19 or CYP2S1 or CYP4F11 or CYP4Z1 or CYP4F12 or CYP4X1 or CYP4F8 or CYP2B6 or CYP2F1 or CYP2A13 or CYP2A7 or CYP2A6 or CYP3A7-CYP3A51P | -
MAR02034 | 19-oxoandrostenedione + NADPH + O2 => estrone + formate + H2O + NADP+ | cytosol | 1.14.14.1 | CYP3A43 or CYP2D6 or CYP3A5 or CYP2C18 or CYP2E1 or CYP2J2 or CYP19A1 or CYP1B1 or CYP2C9 or CYP2C8 or CYP1A1 or CYP1A2 or CYP4B1 or CYP2U1 or CYP3A4 or CYP3A7 or CYP2C19 or CYP2S1 or CYP4F11 or CYP4Z1 or CYP4F12 or CYP4X1 or CYP4F8 or CYP2B6 or CYP2F1 or CYP2A13 or CYP2A7 or CYP2A6 or CYP3A7-CYP3A51P | -
MAR02036 | estrone + H+ + NADPH => estradiol-17beta + NADP+ | cytosol | 1.1.1.62 | HSD17B6 or HSD17B2 or HSD17B1 or HSD17B7 or HSD17B12 or HSD17B11 or HSD17B8 | 19027824 Closed in the default model.
MAR02037 | estrone + PAPS => estrone 3-sulfate + H+ + PAP | cytosol | 2.8.2.4 | SULT1E1 or SULT1A1 or SULT1A3 | -
MAR02038 | estrone 3-sulfate + H2O => estrone + H+ + sulfate | cytosol | 3.1.6.1, 3.1.6.2 | ARSD or STS or ARSL | - Closed in the default model.
MAR02049 | estrone + H+ + NADPH + O2 => 4-hydroxyestrone + H2O + NADP+ | cytosol | 1.14.13.67 | CYP3A4 | 9380738, 1449532, 9380738, 9380738, 9380738, 1449532, 1449532, 1449532
MAR02052 | 4-hydroxyestrone + SAM <=> 4-methoxyestrone + H+ + SAH | cytosol | 2.1.1.6 | COMT or LRRC51 or TOMT | 9380738, 11559542, 11559542, 11559542, 9380738, 11559542, 9380738, 9380738
MAR02076 | 4-hydroxyestrone + H+ + H2O2 <=> estrone-3,4-semiquinone + 2 H2O | cytosol | 1.11.1.7, 1.11.1.8, 1.11.2.2 | MPO or TPO or PRDX6 or EPX or LPO | -
MAR02079 | estrone-3,4-semiquinone + O2 => estrone-3,4-quinone + H+ + O2- | cytosol | - | - | 9380738, 9380738, 9380738
MAR02083 | 4-hydroxyestrone-2-S-glutathione <=> estrone-3,4-quinone + GSH | cytosol | 2.5.1.18 | MGST1 or GSTO2 or GSTP1 or MGST2 or GSTT2 or GSTZ1 or GSTT2B or GSTM1 or GSTM5 or GSTM3 or MGST3 or GSTO1 or HPGDS or GSTM4 or GSTA4 or GSTA3 or GSTA5 or GSTK1 or GSTM2 or GSTA1 or GSTA2 | 9380738, 12119004, 12119004, 12119004, 9380738, 12119004, 9380738, 9380738
MAR02068 | 2-hydroxyestrone-1-S-glutathione <=> estrone-2,3-quinone + GSH | cytosol | 2.5.1.18 | MGST1 or GSTO2 or GSTP1 or MGST2 or GSTT2 or GSTZ1 or GSTT2B or GSTM1 or GSTM5 or GSTM3 or MGST3 or GSTO1 or HPGDS or GSTM4 or GSTA4 or GSTA3 or GSTA5 or GSTK1 or GSTM2 or GSTA1 or GSTA2 | 9380738, 12119004, 12119004, 12119004, 12119004, 9380738, 9380738, 9380738
MAR02072 | 2-hydroxyestrone-4-S-glutathione <=> estrone-2,3-quinone + GSH | cytosol | 2.5.1.18 | MGST1 or GSTO2 or GSTP1 or MGST2 or GSTT2 or GSTZ1 or GSTT2B or GSTM1 or GSTM5 or GSTM3 or MGST3 or GSTO1 or HPGDS or GSTM4 or GSTA4 or GSTA3 or GSTA5 or GSTK1 or GSTM2 or GSTA1 or GSTA2 | 9380738
MAR02095 | 17beta-estradiol-3,4-quinone + GSH <=> 4-hydroxy-17beta-estradiol-2-S-glutathione | cytosol | 2.5.1.18 | MGST1 or GSTO2 or GSTP1 or MGST2 or GSTT2 or GSTZ1 or GSTT2B or GSTM1 or GSTM5 or GSTM3 or MGST3 or GSTO1 or HPGDS or GSTM4 or GSTA4 or GSTA3 or GSTA5 or GSTK1 or GSTM2 or GSTA1 or GSTA2 | 12119004, 9380738, 9380738, 12119004, 9380738, 12119004, 9380738, 12119004
MAR02106 | 17beta-estradiol-2,3-quinone + GSH <=> 2-hydroxy-17beta-estradiol-4-S-glutathione | cytosol | 2.5.1.18 | MGST1 or GSTO2 or GSTP1 or MGST2 or GSTT2 or GSTZ1 or GSTT2B or GSTM1 or GSTM5 or GSTM3 or MGST3 or GSTO1 or HPGDS or GSTM4 or GSTA4 or GSTA3 or GSTA5 or GSTK1 or GSTM2 or GSTA1 or GSTA2 | 9705753
MAR02110 | 17beta-estradiol-2,3-quinone + GSH <=> 2-hydroxy-17beta-estradiol-1-S-glutathione | cytosol | 2.5.1.18 | MGST1 or GSTO2 or GSTP1 or MGST2 or GSTT2 or GSTZ1 or GSTT2B or GSTM1 or GSTM5 or GSTM3 or MGST3 or GSTO1 or HPGDS or GSTM4 or GSTA4 or GSTA3 or GSTA5 or GSTK1 or GSTM2 or GSTA1 or GSTA2 | 9380738
MAR02053 | estrone + H+ + NADPH + O2 => 16alpha-hydroxyestrone + H2O + NADP+ | cytosol | 1.14.14.1 | CYP3A43 or CYP2D6 or CYP3A5 or CYP2C18 or CYP2E1 or CYP2J2 or CYP19A1 or CYP1B1 or CYP2C9 or CYP2C8 or CYP1A1 or CYP1A2 or CYP4B1 or CYP2U1 or CYP3A4 or CYP3A7 or CYP2C19 or CYP2S1 or CYP4F11 or CYP4Z1 or CYP4F12 or CYP4X1 or CYP4F8 or CYP2B6 or CYP2F1 or CYP2A13 or CYP2A7 or CYP2A6 | 12038704, 10337002
MAR02055 | estrone + H+ + NADPH + O2 => 2-hydroxyestrone + H2O + NADP+ | cytosol | 1.14.13.67 | CYP3A4 | 9380738, 1449532, 9380738, 1449532, 9380738, 1449532, 9380738, 1449532
MAR02058 | 2-hydroxyestrone + SAM <=> 2-methoxyestrone + H+ + SAH | cytosol | 2.1.1.6 | COMT or LRRC51 or TOMT | 11559542, 9380738, 11559542, 9380738, 9380738, 11559542, 11559542, 9380738
MAR02060 | 2-hydroxy-3-methoxyestrone + H+ + SAH <=> 2-hydroxyestrone + SAM | cytosol | 2.1.1.6 | COMT or LRRC51 or TOMT | 9380738, 9380738, 11559542, 11559542, 9380738, 9380738, 11559542, 11559542
MAR02061 | 2-hydroxyestrone + H+ + H2O2 <=> estrone-2,3-semiquinone + 2 H2O | cytosol | 1.11.1.7, 1.11.1.8, 1.11.2.2 | MPO or TPO or PRDX6 or EPX or LPO | -
MAR02064 | estrone-2,3-semiquinone + O2 => estrone-2,3-quinone + H+ + O2- | cytosol | - | - | 9380738, 9380738, 9380738
MAR02043 | estradiol-17beta + H+ + NADPH + O2 => 2-hydroxyestradiol-17beta + H2O + NADP+ | endoplasmic reticulum | 1.14.14.1 | CYP3A43 or CYP2D6 or CYP3A5 or CYP2C18 or CYP2E1 or CYP2J2 or CYP19A1 or CYP1B1 or CYP2C9 or CYP2C8 or CYP1A1 or CYP1A2 or CYP4B1 or CYP2U1 or CYP3A4 or CYP3A7 or CYP2C19 or CYP2S1 or CYP4F11 or CYP4Z1 or CYP4F12 or CYP4X1 or CYP4F8 or CYP2B6 or CYP2F1 or CYP2A13 or CYP2A7 or CYP2A6 | 9380738
MAR02047 | estradiol-17beta + H+ + NADPH + O2 => 4-hydroxy-17beta-estradiol + H2O + NADP+ | endoplasmic reticulum | 1.14.13.67 | CYP3A4 | 1449532, 9380738, 9380738, 1449532, 1449532, 9380738, 9380738, 1449532 Closed in the default model.
MAR02051 | estrone + H+ + NADPH + O2 => 4-hydroxyestrone + H2O + NADP+ | endoplasmic reticulum | 1.14.13.67 | CYP3A4 | 9380738, 1449532, 9380738, 9380738, 9380738, 1449532, 1449532, 1449532
MAR02078 | 4-hydroxyestrone + H+ + H2O2 <=> estrone-3,4-semiquinone + 2 H2O | endoplasmic reticulum | 1.11.1.7, 1.11.1.8, 1.11.2.2 | MPO or TPO or PRDX6 or EPX or LPO | -
MAR02054 | estrone + H+ + NADPH + O2 => 16alpha-hydroxyestrone + H2O + NADP+ | endoplasmic reticulum | 1.14.14.1 | CYP3A43 or CYP2D6 or CYP3A5 or CYP2C18 or CYP2E1 or CYP2J2 or CYP19A1 or CYP1B1 or CYP2C9 or CYP2C8 or CYP1A1 or CYP1A2 or CYP4B1 or CYP2U1 or CYP3A4 or CYP3A7 or CYP2C19 or CYP2S1 or CYP4F11 or CYP4Z1 or CYP4F12 or CYP4X1 or CYP4F8 or CYP2B6 or CYP2F1 or CYP2A13 or CYP2A7 or CYP2A6 | 12038704, 10337002
MAR02057 | estrone + H+ + NADPH + O2 => 2-hydroxyestrone + H2O + NADP+ | endoplasmic reticulum | 1.14.13.67 | CYP3A4 | 9380738, 1449532, 9380738, 1449532, 9380738, 1449532, 9380738, 1449532
MAR02059 | 2-hydroxyestrone + SAM <=> 2-methoxyestrone + H+ + SAH | endoplasmic reticulum | 2.1.1.6 | COMT or LRRC51 or TOMT | 11559542, 9380738, 11559542, 9380738, 9380738, 11559542, 11559542, 9380738
MAR02063 | 2-hydroxyestrone + H+ + H2O2 <=> estrone-2,3-semiquinone + 2 H2O | endoplasmic reticulum | 1.11.1.7, 1.11.1.8, 1.11.2.2 | MPO or TPO or PRDX6 or EPX or LPO | -
MAR02069 | 2-hydroxyestrone-1-S-glutathione <=> estrone-2,3-quinone + GSH | mitochondria | 2.5.1.18 | MGST1 or GSTO2 or GSTP1 or MGST2 or GSTT2 or GSTZ1 or GSTT2B or GSTM1 or GSTM5 or GSTM3 or MGST3 or GSTO1 or HPGDS or GSTM4 or GSTA4 or GSTA3 or GSTA5 or GSTK1 or GSTM2 or GSTA1 or GSTA2 | 9380738, 12119004, 12119004, 12119004, 12119004, 9380738, 9380738, 9380738
MAR02073 | 2-hydroxyestrone-4-S-glutathione <=> estrone-2,3-quinone + GSH | mitochondria | 2.5.1.18 | MGST1 or GSTO2 or GSTP1 or MGST2 or GSTT2 or GSTZ1 or GSTT2B or GSTM1 or GSTM5 or GSTM3 or MGST3 or GSTO1 or HPGDS or GSTM4 or GSTA4 or GSTA3 or GSTA5 or GSTK1 or GSTM2 or GSTA1 or GSTA2 | 9380738
MAR02084 | 4-hydroxyestrone-2-S-glutathione <=> estrone-3,4-quinone + GSH | mitochondria | 2.5.1.18 | MGST1 or GSTO2 or GSTP1 or MGST2 or GSTT2 or GSTZ1 or GSTT2B or GSTM1 or GSTM5 or GSTM3 or MGST3 or GSTO1 or HPGDS or GSTM4 or GSTA4 or GSTA3 or GSTA5 or GSTK1 or GSTM2 or GSTA1 or GSTA2 | 9380738, 12119004, 12119004, 12119004, 9380738, 12119004, 9380738, 9380738
MAR02096 | 17beta-estradiol-3,4-quinone + GSH <=> 4-hydroxy-17beta-estradiol-2-S-glutathione | mitochondria | 2.5.1.18 | MGST1 or GSTO2 or GSTP1 or MGST2 or GSTT2 or GSTZ1 or GSTT2B or GSTM1 or GSTM5 or GSTM3 or MGST3 or GSTO1 or HPGDS or GSTM4 or GSTA4 or GSTA3 or GSTA5 or GSTK1 or GSTM2 or GSTA1 or GSTA2 | 12119004, 9380738, 9380738, 12119004, 9380738, 12119004, 9380738, 12119004
MAR02107 | 17beta-estradiol-2,3-quinone + GSH <=> 2-hydroxy-17beta-estradiol-4-S-glutathione | mitochondria | 2.5.1.18 | MGST1 or GSTO2 or GSTP1 or MGST2 or GSTT2 or GSTZ1 or GSTT2B or GSTM1 or GSTM5 or GSTM3 or MGST3 or GSTO1 or HPGDS or GSTM4 or GSTA4 or GSTA3 or GSTA5 or GSTK1 or GSTM2 or GSTA1 or GSTA2 | 9705753
MAR02111 | 17beta-estradiol-2,3-quinone + GSH <=> 2-hydroxy-17beta-estradiol-1-S-glutathione | mitochondria | 2.5.1.18 | MGST1 or GSTO2 or GSTP1 or MGST2 or GSTT2 or GSTZ1 or GSTT2B or GSTM1 or GSTM5 or GSTM3 or MGST3 or GSTO1 or HPGDS or GSTM4 or GSTA4 or GSTA3 or GSTA5 or GSTK1 or GSTM2 or GSTA1 or GSTA2 | 9380738
MAR02070 | 2-hydroxyestrone-1-S-glutathione <=> estrone-2,3-quinone + GSH | endoplasmic reticulum | 2.5.1.18 | MGST1 or GSTO2 or GSTP1 or MGST2 or GSTT2 or GSTZ1 or GSTT2B or GSTM1 or GSTM5 or GSTM3 or MGST3 or GSTO1 or HPGDS or GSTM4 or GSTA4 or GSTA3 or GSTA5 or GSTK1 or GSTM2 or GSTA1 or GSTA2 | 9380738, 12119004, 12119004, 12119004, 12119004, 9380738, 9380738, 9380738
MAR02074 | 2-hydroxyestrone-4-S-glutathione <=> estrone-2,3-quinone + GSH | endoplasmic reticulum | 2.5.1.18 | MGST1 or GSTO2 or GSTP1 or MGST2 or GSTT2 or GSTZ1 or GSTT2B or GSTM1 or GSTM5 or GSTM3 or MGST3 or GSTO1 or HPGDS or GSTM4 or GSTA4 or GSTA3 or GSTA5 or GSTK1 or GSTM2 or GSTA1 or GSTA2 | 9380738
MAR02085 | 4-hydroxyestrone-2-S-glutathione <=> estrone-3,4-quinone + GSH | endoplasmic reticulum | 2.5.1.18 | MGST1 or GSTO2 or GSTP1 or MGST2 or GSTT2 or GSTZ1 or GSTT2B or GSTM1 or GSTM5 or GSTM3 or MGST3 or GSTO1 or HPGDS or GSTM4 or GSTA4 or GSTA3 or GSTA5 or GSTK1 or GSTM2 or GSTA1 or GSTA2 | 9380738, 12119004, 12119004, 12119004, 9380738, 12119004, 9380738, 9380738
MAR02097 | 17beta-estradiol-3,4-quinone + GSH <=> 4-hydroxy-17beta-estradiol-2-S-glutathione | endoplasmic reticulum | 2.5.1.18 | MGST1 or GSTO2 or GSTP1 or MGST2 or GSTT2 or GSTZ1 or GSTT2B or GSTM1 or GSTM5 or GSTM3 or MGST3 or GSTO1 or HPGDS or GSTM4 or GSTA4 or GSTA3 or GSTA5 or GSTK1 or GSTM2 or GSTA1 or GSTA2 | 12119004, 9380738, 9380738, 12119004, 9380738, 12119004, 9380738, 12119004
MAR02108 | 17beta-estradiol-2,3-quinone + GSH <=> 2-hydroxy-17beta-estradiol-4-S-glutathione | endoplasmic reticulum | 2.5.1.18 | MGST1 or GSTO2 or GSTP1 or MGST2 or GSTT2 or GSTZ1 or GSTT2B or GSTM1 or GSTM5 or GSTM3 or MGST3 or GSTO1 or HPGDS or GSTM4 or GSTA4 or GSTA3 or GSTA5 or GSTK1 or GSTM2 or GSTA1 or GSTA2 | 9705753
MAR02112 | 17beta-estradiol-2,3-quinone + GSH <=> 2-hydroxy-17beta-estradiol-1-S-glutathione | endoplasmic reticulum | 2.5.1.18 | MGST1 or GSTO2 or GSTP1 or MGST2 or GSTT2 or GSTZ1 or GSTT2B or GSTM1 or GSTM5 or GSTM3 or MGST3 or GSTO1 or HPGDS or GSTM4 or GSTA4 or GSTA3 or GSTA5 or GSTK1 or GSTM2 or GSTA1 or GSTA2 | 9380738
MAR02071 | 2-hydroxyestrone-1-S-glutathione <=> estrone-2,3-quinone + GSH | peroxisome | 2.5.1.18 | MGST1 or GSTO2 or GSTP1 or MGST2 or GSTT2 or GSTZ1 or GSTT2B or GSTM1 or GSTM5 or GSTM3 or MGST3 or GSTO1 or HPGDS or GSTM4 or GSTA4 or GSTA3 or GSTA5 or GSTK1 or GSTM2 or GSTA1 or GSTA2 | 9380738, 12119004, 12119004, 12119004, 12119004, 9380738, 9380738, 9380738
MAR02075 | 2-hydroxyestrone-4-S-glutathione <=> estrone-2,3-quinone + GSH | peroxisome | 2.5.1.18 | MGST1 or GSTO2 or GSTP1 or MGST2 or GSTT2 or GSTZ1 or GSTT2B or GSTM1 or GSTM5 or GSTM3 or MGST3 or GSTO1 or HPGDS or GSTM4 or GSTA4 or GSTA3 or GSTA5 or GSTK1 or GSTM2 or GSTA1 or GSTA2 | 9380738
MAR02086 | 4-hydroxyestrone-2-S-glutathione <=> estrone-3,4-quinone + GSH | peroxisome | 2.5.1.18 | MGST1 or GSTO2 or GSTP1 or MGST2 or GSTT2 or GSTZ1 or GSTT2B or GSTM1 or GSTM5 or GSTM3 or MGST3 or GSTO1 or HPGDS or GSTM4 or GSTA4 or GSTA3 or GSTA5 or GSTK1 or GSTM2 or GSTA1 or GSTA2 | 9380738, 12119004, 12119004, 12119004, 9380738, 12119004, 9380738, 9380738
MAR02098 | 17beta-estradiol-3,4-quinone + GSH <=> 4-hydroxy-17beta-estradiol-2-S-glutathione | peroxisome | 2.5.1.18 | MGST1 or GSTO2 or GSTP1 or MGST2 or GSTT2 or GSTZ1 or GSTT2B or GSTM1 or GSTM5 or GSTM3 or MGST3 or GSTO1 or HPGDS or GSTM4 or GSTA4 or GSTA3 or GSTA5 or GSTK1 or GSTM2 or GSTA1 or GSTA2 | 12119004, 9380738, 9380738, 12119004, 9380738, 12119004, 9380738, 12119004
MAR02109 | 17beta-estradiol-2,3-quinone + GSH <=> 2-hydroxy-17beta-estradiol-4-S-glutathione | peroxisome | 2.5.1.18 | MGST1 or GSTO2 or GSTP1 or MGST2 or GSTT2 or GSTZ1 or GSTT2B or GSTM1 or GSTM5 or GSTM3 or MGST3 or GSTO1 or HPGDS or GSTM4 or GSTA4 or GSTA3 or GSTA5 or GSTK1 or GSTM2 or GSTA1 or GSTA2 | 9705753
MAR02113 | 17beta-estradiol-2,3-quinone + GSH <=> 2-hydroxy-17beta-estradiol-1-S-glutathione | peroxisome | 2.5.1.18 | MGST1 or GSTO2 or GSTP1 or MGST2 or GSTT2 or GSTZ1 or GSTT2B or GSTM1 or GSTM5 or GSTM3 or MGST3 or GSTO1 or HPGDS or GSTM4 or GSTA4 or GSTA3 or GSTA5 or GSTK1 or GSTM2 or GSTA1 or GSTA2 | 9380738
MAR02089 | 17beta-estradiol-3,4-semiquinone + 2 H2O => 4-hydroxy-17beta-estradiol + H2O2 | lysosome | 1.11.1.7, 1.11.1.8, 1.11.2.2 | MPO or TPO or PRDX6 or EPX or LPO | - Closed in the default model.
MAR02091 | 17beta-estradiol-3,4-semiquinone + O2 => 17beta-estradiol-3,4-quinone + O2- | cytosol | - | - | 9380738, 9380738, 9380738
MAR02100 | 17beta-estradiol-2,3-semiquinone + 2 H2O <=> 2-hydroxyestradiol-17beta + H+ + H2O2 | lysosome | 1.11.1.7, 1.11.1.8, 1.11.2.2 | MPO or TPO or PRDX6 or EPX or LPO | -
MAR02102 | 17beta-estradiol-2,3-semiquinone + O2 => 17beta-estradiol-2,3-quinone + H+ + O2- | cytosol | - | - | 9380738, 9380738, 9380738

Genes: CYP3A43, CYP2D6, CYP3A5, CYP2C18, CYP2E1, CYP2J2, CYP19A1, CYP1B1, CYP2C9, CYP2C8, CYP1A1, CYP1A2, CYP4B1, CYP2U1, CYP3A4, CYP3A7, CYP2C19, CYP2S1, CYP4F11, CYP4Z1, CYP4F12, CYP4X1, CYP4F8, CYP2B6, CYP2F1, CYP2A13, CYP2A7, CYP2A6, CYP3A7-CYP3A51P, HSD17B6, HSD17B2, HSD17B1, HSD17B7, HSD17B12, HSD17B11, HSD17B8, SULT1E1, SULT1A1, SULT1A3, ARSD, STS, ARSL, COMT, LRRC51, TOMT, MPO, TPO, PRDX6, EPX, LPO, MGST1, GSTO2, GSTP1, MGST2, GSTT2, GSTZ1, GSTT2B, GSTM1, GSTM5, GSTM3, MGST3, GSTO1, HPGDS, GSTM4, GSTA4, GSTA3, GSTA5, GSTK1, GSTM2, GSTA1, GSTA2